Results_151015_negative_control_0.25_iMM904_NADcorrected_1127_FTHFLm_YPD_g_m_n_c (tlawrence3/Tasmanian-Devil): Arginine and proline metabolism
Organism: Saccharomyces cerevisiae S288C
16 reactions and 11 genes.
The model file names no subsystems; reactions are grouped by the subsystem or pathway that their identifiers have in BiGG, VMH, KEGG or MetaCyc, so a group may be only a fragment of its pathway.

1. Acteylornithine transaminase  irreversible  mitochondrial (R_ACOTAim), EC 2.6.1.11
   N Acetyl L glutamate 5 semialdehyde + L_Glutamate → N2 Acetyl L ornithine + 2_Oxoglutarate  (mitochondrion)
   Genes: ARG8 [YOL140W]

2. Ornithine transacetylase  irreversible  mitochondrial (R_ORNTACim), EC 2.3.1.35
   N2 Acetyl L ornithine + L_Glutamate → N Acetyl L glutamate + Ornithine  (mitochondrion)
   Genes: ARG7 [YMR062C]

3. Acetylglutamate kinase  mitochondrial (R_ACGKm), EC 2.7.2.8
   N Acetyl L glutamate → N Acetyl L glutamyl 5 phosphate  (mitochondrion)
   Genes: ARG56 [YER069W]

4. N acetylputrescine oxygen oxireductase  deaminating (R_APRTO2), EC 1.4.3.4
   N_Acetylputrescine → N4_Acetylaminobutanal  (cytosol)

5. N4 AcetylaminobutanalNAD oxidoreductase (R_NABTNO), EC 1.2.1.3
   N4_Acetylaminobutanal → 4_Acetamidobutanoate  (cytosol)

6. Argininosuccinate lyase (R_ARGSL), EC 4.3.2.1
   N omega L Arginino succinate ⇌ L_Arginine + Fumarate  (cytosol)
   Genes: ARG4 [YHR018C]

7. Carbamoyl-phosphate synthase (glutamine-hydrolysing) (R_CBPS), EC 6.3.5.5
   L_Glutamine + Bicarbonate → Carbamoyl_phosphate + L_Glutamate  (cytosol)
   Genes: (CPA2 [YJR109C] and CPA1 [YOR303W]) or URA2 [YJL130C]

8. Glutamate 5-kinase (R_GLU5K), EC 2.7.2.11
   L_Glutamate → L Glutamate 5 phosphate  (cytosol)
   Genes: PRO1 [YDR300C]

9. Glutamate-5-semialdehyde dehydrogenase (R_G5SD), EC 1.2.1.41
   L Glutamate 5 phosphate → L Glutamate 5 semialdehyde  (cytosol)
   Genes: PRO2 [YOR323C]

10. Glutamate 5 semialdehyde dehydrogenase (R_G5SD2), EC 1.2.1.41
   L Glutamate 5 phosphate → L Glutamate 5 semialdehyde  (cytosol)
   Genes: PRO2 [YOR323C]

11. 2-keto-4-methylthiobutyrate transamination (R_UNK3), EC 2.6.1.5, 2.6.1.57
   2 keto 4 methylthiobutyrate + L_Glutamate → 2_Oxoglutarate + L_Methionine  (cytosol)

12. 5-methylthioribose-1-phosphate isomerase (R_MTRI), EC 5.3.1.23
   5 Methylthio 5 deoxy D ribose 1 phosphate ⇌ 5 Methylthio 5 deoxy D ribulose 1 phosphate  (cytosol)

13. 5-Methylthio-5-deoxy-D-ribulose 1-phosphate dehydratase (R_MDRPD), EC 4.2.1.109
   5 Methylthio 5 deoxy D ribulose 1 phosphate → 2 3 diketo 5 methylthio 1 phosphopentane  (cytosol)

14. Pyrroline-5-carboxylate reductase (R_P5CR), EC 1.5.1.2
   1 Pyrroline 5 carboxylate → L_Proline  (cytosol)
   Genes: PRO3 [YER023W]

15. Proline oxidase  NAD   mitochondrial (R_PRO1xm), EC 1.5.1.2, 1.5.99.8
   L_Proline → 1 Pyrroline 5 carboxylate  (mitochondrion)
   Genes: PUT1 [YLR142W]

16. Spermidine acetyltransferase (R_SPMDAT1), EC 2.3.1.57
   Acetyl_CoA + Spermidine → N1_Acetylspermidine + Coenzyme_A  (cytosol)